Cationic antimicrobial peptide (CAMP) resistance - Klebsiella michiganensis KCTC 1686
KEGG pathway kox01503
Organism: Klebsiella michiganensis KCTC 1686 (Prokaryotes > Bacteria > Enterobacteria > Klebsiella)
The steps and any description are KEGG's general ones. This genome's genes are matched to them by orthology.
Class: Human Diseases > Drug resistance: antimicrobial

Interactions and regulation (reference wiring, genes placed by orthology)
- C18G peptide activates KOX_17515 [phoQ].
- KOX_17515 [phoQ] activates KOX_17520 [phoP]/KOX_25270 [phoP].
- KOX_17520 [phoP]/KOX_25270 [phoP] induces expression of pagP, KOX_05080 [arnB], KOX_05075 [arnC], KOX_05070 [arnA], KOX_05065 [arnD], arnT, KOX_05055 [arnE], KOX_05050 [arnF] and KOX_24310 [pmrD].
- KOX_24310 [pmrD] activates KOX_14955 [basR].
- KOX_14955 [basR] induces expression of KOX_05080 [arnB], KOX_05075 [arnC], KOX_05070 [arnA], KOX_05065 [arnD], arnT, KOX_05055 [arnE], KOX_05050 [arnF] and KOX_14960 [eptA].
- KOX_14950 [basS] activates KOX_14955 [basR].
- KOX_18500 [sapA] binds KOX_18495 [sapB].
- KOX_18485 [sapD] binds KOX_18495 [sapB].
- KOX_18480 [sapF] binds KOX_18490 [sapC].
- KOX_11570 [cutF] activates cpxA.
- cpxA activates KOX_07245 [cpxR].
- KOX_07245 [cpxR] induces expression of KOX_01555 [amiABC]/KOX_08830 [amiABC]/KOX_26930 [amiABC], KOX_17400 [ldtA_B_C_E], KOX_11405 [degP], KOX_06850 [dsbA]/KOX_00935 [dsbA], KOX_04545 [PPIA] and KOX_21300 [marA].
- KOX_21300 [marA] induces expression of KOX_06265 [acrA]/KOX_12990 [acrA], KOX_12985 [acrB] group (KOX_12985 [acrB], KOX_06270 [acrB], KOX_20385 [acrB], KOX_13680 [acrB]) and tolC.
- KOX_06265 [acrA]/KOX_12990 [acrA] binds KOX_12985 [acrB] group.
- The complex of KOX_06265 [acrA]/KOX_12990 [acrA] + KOX_12985 [acrB] group binds tolC.
- KOX_11505 [lpxA] activates KDO2-lipid A.

Genes
- KOX_17515: sensor protein PhoQ [K07637; EC 2.7.13.3]
- KOX_17520: DNA-binding transcriptional regulator PhoP [K07660]
- KOX_25270: putative response regulator receiver [K07660]
- KOX_05505: phosphoethanolamine transferase [K12975; EC 2.7.8.42]
- pagP (KOX_24295): phospholipid:lipid A palmitoyltransferase [K12973; EC 2.3.1.251]
- pagP (KOX_14170): phospholipid:lipid A palmitoyltransferase [K12973; EC 2.3.1.251]
- KOX_05080: UDP-4-amino-4-deoxy-L-arabinose--oxoglutarate aminotransferase [K07806; EC 2.6.1.87]
- KOX_05075: undecaprenyl phosphate 4-deoxy-4-formamido-L-arabinose transferase [K10012; EC 2.4.2.53]
- KOX_05070: bifunctional UDP-glucuronic acid decarboxylase/UDP-4-amino-4-deoxy-L-arabinose formyltransferase [K10011; EC 2.1.2.13, 1.1.1.305]
- KOX_05065: 4-deoxy-4-formamido-L-arabinose-phosphoundecaprenol deformylase ArnD [K13014; EC 3.5.1.-]
- arnT (KOX_05060): 4-amino-4-deoxy-L-arabinose transferase [K07264; EC 2.4.2.43]
- KOX_05055: 4-amino-4-deoxy-L-arabinose-phosphoundecaprenol flippase subunit ArnE [K12962]
- KOX_05050: putative 4-amino-4-deoxy-L-arabinose-phosphoundecaprenol flippase subunit ArnF [K12963]
- KOX_24310: signal transduction protein PmrD [K19238]
- KOX_14950: sensor protein BasS/PmrB [K07643; EC 2.7.13.3]
- KOX_14955: DNA-binding transcriptional regulator BasR [K07771]
- KOX_14960: putative metal dependent hydrolase [K03760; EC 2.7.8.43]
- KOX_18500: antimicrobial peptide ABC transporter periplasmic binding protein SapA [K19226]
- KOX_18495: antimicrobial peptide ABC transporter permease SapB [K19227]
- KOX_18490: antimicrobial peptide ABC transporter permease SapC [K19228]
- KOX_18485: antimicrobial peptide ABC transporter ATP-binding protein [K19229]
- KOX_18480: antimicrobial peptide ABC system ATP-binding protein SapF [K19230]
- KOX_11570: lipoprotein involved with copper homeostasis and adhesion [K06079]
- cpxA (KOX_07240): two-component sensor protein [K07640; EC 2.7.13.3]
- KOX_07245: DNA-binding transcriptional regulator CpxR [K07662]
- KOX_01555: N-acetylmuramoyl-L-alanine amidase [K01448; EC 3.5.1.28]
- KOX_08830: N-acetylmuramoyl-l-alanine amidase II [K01448; EC 3.5.1.28]
- KOX_26930: N-acetylmuramoyl-l-alanine amidase I [K01448; EC 3.5.1.28]
- KOX_17400: hypothetical protein [K19236]
- KOX_11405: serine endoprotease [K04771; EC 3.4.21.107]
- KOX_06850: periplasmic protein disulfide isomerase I [K03673; EC 1.8.4.15]
- KOX_00935: Thiol:disulfide interchange protein DsbA [K03673; EC 1.8.4.15]
- KOX_04545: peptidyl-prolyl cis-trans isomerase A (rotamase A) [K03767; EC 5.2.1.8]
- KOX_21300: DNA-binding transcriptional activator MarA [K13632]
- KOX_06265: efflux transporter RND family, MFP subunit [K03585]
- KOX_12990: efflux transporter RND family, MFP subunit [K03585]
- KOX_12985: multidrug efflux system protein AcrB [K18138]
- KOX_06270: acridine efflux pump [K18138]
- KOX_20385: putative rnd superfamily protein [K18138]
- KOX_13680: putative acridine efflux pump [K18138]
- tolC (KOX_02980): outer membrane channel protein [K12340]
- KOX_11505: UDP-N-acetylglucosamine acyltransferase [K00677; EC 2.3.1.129]
